Pathway: C5-Branched dibasic acid metabolism - Arthrobacter sp. 7749
KEGG pathway artq00660
Organism: Arthrobacter sp. 7749 (Prokaryotes > Bacteria > Actinomycetota > Arthrobacter)
Projected from a reference pathway through KEGG orthologs, so not all of it need apply to this organism.
Class: Metabolism > Carbohydrate metabolism

## Isoleucine biosynthesis, pyruvate => 2-oxobutanoate (module M00535, partly present)
1) Pyruvate => (R)-2-Methylmalate. Reaction R07399. No gene is listed for this step.
2) (R)-2-Methylmalate <=> 2-Methylmaleate. (R)-2-Methylmalate <=> 2-Methylmaleate + H2O (R03896, EC 4.2.1.35). Catalysed by 3-isopropylmalate/(R)-2-methylmalate dehydratase large subunit: leuC (CGQ24_11790); 3-isopropylmalate/(R)-2-methylmalate dehydratase small subunit: leuD (CGQ24_11785).
3) 2-Methylmaleate <=> D-erythro-3-Methylmalate. 2-Methylmaleate + H2O <=> D-erythro-3-Methylmalate (R03898, EC 4.2.1.35). Catalysed by 3-isopropylmalate/(R)-2-methylmalate dehydratase large subunit: leuC; 3-isopropylmalate/(R)-2-methylmalate dehydratase small subunit: leuD.
4) D-erythro-3-Methylmalate <=> 2-Oxobutanoate. 2-Oxobutanoate + CO2 + NADH + H+ <=> D-erythro-3-Methylmalate + NAD+ (R00994, EC 1.1.1.85). Catalysed by 3-isopropylmalate dehydrogenase: CGQ24_11880.

## Further reactions
  Pyruvate => (S)-2-Acetolactate. (S)-2-Acetolactate + CO2 <=> 2 Pyruvate (R00226, EC 2.2.1.6). Catalysed by acetolactate synthase I/II/III large subunit: CGQ24_04415, CGQ24_05895, CGQ24_12010, CGQ24_16485; acetolactate synthase I/III small subunit: CGQ24_12005.
  Itaconate <=> Itaconyl-CoA. ATP + Itaconate + CoA <=> ADP + Orthophosphate + Itaconyl-CoA (R02404, EC 6.2.1.5). Catalysed by succinyl-CoA synthetase alpha subunit: CGQ24_16560; succinyl-CoA synthetase beta subunit: CGQ24_16565.
